Lactobacillus plantarum 19L3 (Tjmoutinho/Lactobacillus): Geraniol degradation
Organism: Lactiplantibacillus plantarum 19L3
3 reactions and 1 gene.
The model file names no subsystems; reactions are grouped by the subsystem or pathway that their identifiers have in BiGG, VMH, KEGG or MetaCyc, so a group may be only a fragment of its pathway.

reaction | equation | compartment | EC | gene rule | PMID
rxn07875 | H2O + NAD + Geranial <-> NADH + 2 H+ + Geranic acid | cytosol | 1.2.1.-, 1.2.1.86 | 1399793_._4_._peg_._2847 | -
rxn07876 | H2O + NAD + (R)-(+)-Citronellal <-> NADH + 2 H+ + Citronellate | cytosol | 1.2.1.- | 1399793_._4_._peg_._2847 | -
rxn07885 | H2O + NAD + (S)-(-)-Citronellal <-> NADH + 2 H+ + Citronellate | cytosol | 1.2.1.- | 1399793_._4_._peg_._2847 | -